Path2Models BMID000000140738: Aminoacyl-tRNA biosynthesis
Organism: Yersinia pestis A1122
25 reactions and 26 genes.
The model assigns no subsystems; reactions are grouped by the KEGG pathway of their KEGG reaction, so a group may be only a fragment of its pathway. Arrows are two-way because the pipeline did not curate directions.

1. selenophosphate:L-seryl-tRNASec selenium transferase, EC 2.9.1.1
   H(+) + phosphate + L-selenocysteinyl-tRNA(Sec) ⇌ selenophosphate + L-seryl-tRNA(Sec)  (intracellular)
   Genes: A1122_05550
   KEGG R08219

2. L-serine:tRNASec ligase (AMP-forming), EC 6.1.1.11
   H(+) + ATP + L-serine + tRNA(Sec) ⇌ diphosphate(3-) + AMP + L-seryl-tRNA(Sec)  (intracellular)
   Genes: A1122_19020
   KEGG R08218

3. L-glutamate:tRNA(Glu) ligase (AMP-forming), EC 6.1.1.17, 6.1.1.24
   ATP + L-glutamate + tRNA(Glu) ⇌ diphosphate(3-) + AMP + L-glutamyl-tRNA(Glu)  (intracellular)
   Genes: A1122_11060
   KEGG R05578

4. Glu-tRNA(Gln):L-glutamine amido-ligase(ADP-forming), EC 6.3.5.7
   H2O + ATP + L-glutamine zwitterion + L-glutamyl-tRNA(Glu) ⇌ 2 H(+) + ADP + L-glutamate + Gln-tRNA(Gln) + phosphate  (intracellular)
   Genes: A1122_09675
   KEGG R03905

5. L-Glutamine:tRNA(Gln) ligase (AMP-forming), EC 6.1.1.18
   H(+) + diphosphate(3-) + AMP + Gln-tRNA(Gln) ⇌ ATP + L-glutamine zwitterion + tRNA(Gln)  (intracellular)
   Genes: A1122_12945
   KEGG R03652

6. Asp-tRNA(Asn):L-glutamine amido-ligase (ADP-forming), EC 6.3.5.6
   H2O + ATP + L-glutamine zwitterion + L-aspartyl-tRNA(Asn) ⇌ 2 H(+) + ADP + L-glutamate + Asn-tRNA(Asn) + phosphate  (intracellular)
   Genes: A1122_09675
   KEGG R04212

7. L-Asparagine:tRNA(Asn) ligase (AMP-forming), EC 6.1.1.22
   H(+) + diphosphate(3-) + AMP + Asn-tRNA(Asn) ⇌ L-asparagine zwitterion + ATP + tRNA(Asn)  (intracellular)
   Genes: A1122_19210
   KEGG R03648

8. L-Isoleucine:tRNA(Ile) ligase (AMP-forming), EC 6.1.1.5
   H(+) + diphosphate(3-) + AMP + L-isoleucyl-tRNA(Ile) ⇌ L-isoleucine zwitterion + ATP + tRNA(Ile)  (intracellular)
   Genes: A1122_02710
   KEGG R03656

9. L-Histidine:tRNA(His) ligase (AMP-forming), EC 6.1.1.21
   H(+) + diphosphate(3-) + AMP + L-histidyl-tRNA(His) ⇌ L-histidine zwitterion + ATP + tRNA(His)  (intracellular)
   Genes: A1122_11705
   KEGG R03655

10. L-Phenylalanine:tRNA(Ala) ligase (AMP-forming), EC 6.1.1.20
   H(+) + diphosphate(3-) + AMP + L-phenylalanyl-tRNA(Phe) ⇌ ATP + tRNA(Phe) + L-phenylalanine  (intracellular)
   Genes: A1122_13995 or A1122_14000
   KEGG R03660

11. L-Arginine:tRNA(Arg) ligase (AMP-forming), EC 6.1.1.19
   2 H(+) + diphosphate(3-) + AMP + Arg-tRNA(Arg) ⇌ ATP + L-argininium(1+) + tRNA(Arg)  (intracellular)
   Genes: A1122_15930
   KEGG R03646

12. L-Cysteine:tRNA(Cys) ligase (AMP-forming), EC 6.1.1.16
   H(+) + ATP + L-cysteine zwitterion + tRNA(Cys) ⇌ diphosphate(3-) + AMP + L-cysteinyl-tRNA(Cys)  (intracellular)
   Genes: A1122_10595
   KEGG R03650

13. glycine:tRNA(Gly) ligase (AMP-forming), EC 6.1.1.14
   H(+) + diphosphate(3-) + AMP + glycyl-tRNA(Gly) ⇌ glycine + ATP + tRNA(Gly)  (intracellular)
   Genes: A1122_05450 or A1122_05455
   KEGG R03654

14. L-Aspartate:tRNA(Asp) ligase (AMP-forming), EC 6.1.1.12, 6.1.1.23
   ATP + L-aspartate(1-) + tRNA(Asp) ⇌ diphosphate(3-) + AMP + L-aspartyl-tRNA(Asn)  (intracellular)
   Genes: A1122_15895
   KEGG R05577

15. L-Serine:tRNA(Ser) ligase (AMP-forming), EC 6.1.1.11
   H(+) + diphosphate(3-) + AMP + L-seryl-tRNA(Ser) ⇌ ATP + L-serine + tRNA(Ser)  (intracellular)
   Genes: A1122_19020
   KEGG R03662

16. L-Methionine:tRNAMet ligase (AMP-forming), EC 6.1.1.10
   H(+) + diphosphate(3-) + AMP + Met-tRNA(Met) ⇌ ATP + L-methionine zwitterion + tRNA(Met)  (intracellular)
   Genes: A1122_18295
   KEGG R03659

17. L-Valine:tRNAVal ligase (AMP-forming), EC 6.1.1.9
   H(+) + diphosphate(3-) + AMP + L-valyl-tRNA(Val) ⇌ L-valine zwitterion + ATP + tRNA(Val)  (intracellular)
   Genes: A1122_08690
   KEGG R03665

18. L-Alanine:tRNA(Ala) ligase (AMP-forming), EC 6.1.1.7
   H(+) + diphosphate(3-) + AMP + Ala-tRNA(Ala) ⇌ ATP + L-alanine zwitterion + tRNA(Ala)  (intracellular)
   Genes: A1122_09410
   KEGG R03038

19. L-Lysine:tRNALys ligase (AMP-forming), EC 6.1.1.6
   H(+) + ATP + L-lysinium(1+) + MNXM95609 ⇌ diphosphate(3-) + AMP + L-lysyl-tRNA(Lys)  (intracellular)
   Genes: A1122_00585 or A1122_03320
   KEGG R03658

20. L-Leucine:tRNA(Leu) ligase (AMP-forming), EC 6.1.1.4
   H(+) + diphosphate(3-) + AMP + Leu-tRNA(Leu) ⇌ L-leucine zwitterion + ATP + tRNA(Leu)  (intracellular)
   Genes: A1122_13050
   KEGG R03657

21. L-Threonine:tRNA(Thr) ligase (AMP-forming), EC 6.1.1.3
   H(+) + diphosphate(3-) + AMP + L-threonyl-tRNA(Thr) ⇌ L-threonine zwitterion + ATP + tRNA(Thr)  (intracellular)
   Genes: A1122_13975
   KEGG R03663

22. L-Tryptophan -tRNA(Trp) ligase (AMP-forming), EC 6.1.1.2
   H(+) + diphosphate(3-) + AMP + L-tryptophyl-tRNA(Trp) ⇌ ATP + tRNA(Trp) + L-tryptophan zwitterion  (intracellular)
   Genes: A1122_04360
   KEGG R03664

23. L-Tyrosine:tRNA(Tyr) ligase (AMP-forming), EC 6.1.1.1
   H(+) + diphosphate(3-) + AMP + L-tyrosyl-tRNA(Tyr) ⇌ ATP + L-tyrosine zwitterion + tRNA(Tyr)  (intracellular)
   Genes: A1122_14295
   KEGG R02918

24. L-proline:tRNA(Pro) ligase (AMP-forming), EC 6.1.1.15
   H(+) + diphosphate(3-) + AMP + L-prolyl-tRNA(Pro) ⇌ L-proline + ATP + tRNA(Pro)  (intracellular)
   Genes: A1122_20675
   KEGG R03661

25. 10-Formyltetrahydrofolate:L-methionyl-tRNA N-formyltransferase, EC 2.1.2.9
   (6S)-5,6,7,8-tetrahydrofolate + N-formylmethionyl-tRNA(fMet) ⇌ 10-formyltetrahydrofolate(2-) + Met-tRNA(Met)  (intracellular)
   Genes: A1122_03945
   KEGG R03940